177416.18 (emmamglass/PATHGENN): genome-scale metabolic model of Francisella tularensis subsp. tularensis SCHU S4
File 177416.18.sbml in the GitHub repository emmamglass/PATHGENN.

The model has 994 reactions, 1094 metabolites and 646 genes. Metabolites by compartment: cytosol 1049, extracellular 45.
The model file names no subsystems; reactions are grouped by the subsystem or pathway that their identifiers have in BiGG, VMH, KEGG or MetaCyc, so a group may be only a fragment of its pathway.

Subsystems (reactions, genes):
- Reactions with no subsystem: 86, 70
- Purine metabolism: 67, 56
- Pyrimidine metabolism: 57, 40
- Exchange and demand reactions: 46, 0
- Transport: 40, 0
- Fatty acid biosynthesis: 39, 20
- Glycolysis / Gluconeogenesis: 25, 35
- Metabolism of xenobiotics by cytochrome P450: 24, 5
- Glycine, serine and threonine metabolism: 23, 32
- Arginine and proline metabolism: 21, 24
- Ubiquinone and other terpenoid-quinone biosynthesis: 20, 21
- Porphyrin and chlorophyll metabolism: 20, 22
- Fatty acid elongation: 19, 3
- Alanine, aspartate and glutamate metabolism: 19, 29
- Phenylalanine, tyrosine and tryptophan biosynthesis: 18, 23
- Nicotinate and nicotinamide metabolism: 17, 17
- Glycerophospholipid metabolism: 17, 18
- Amino sugar and nucleotide sugar metabolism: 15, 16
- Cysteine and methionine metabolism: 15, 15
- Pentose phosphate pathway: 14, 15
- Valine, leucine and isoleucine degradation: 14, 7
- Lipopolysaccharide biosynthesis: 14, 17
- Drug metabolism - other enzymes: 12, 10
- Pantothenate and CoA biosynthesis: 12, 13
- Citrate cycle (TCA cycle): 12, 14
- One carbon pool by folate: 12, 13
- Folate biosynthesis: 11, 8
- Glutathione metabolism: 11, 12
- Valine, leucine and isoleucine biosynthesis: 10, 7
- Terpenoid backbone biosynthesis: 10, 9
- Riboflavin metabolism: 10, 8
- Pyruvate metabolism: 9, 13
- Fatty Acid Degradation: 9, 6
- Phenylalanine metabolism: 9, 12
- Fructose and mannose metabolism: 9, 10
- Chlorocyclohexane and chlorobenzene degradation: 9, 3
- Vitamin B6 metabolism: 8, 9
- Chloroalkane and chloroalkene degradation: 8, 6
- Tryptophan metabolism: 7, 8
- Starch and sucrose metabolism: 7, 13
- Biotin metabolism: 7, 11
- Galactose metabolism: 6, 7
- Propanoate metabolism: 6, 8
- Methane metabolism: 6, 8
- Peptidoglycan biosynthesis: 6, 9
- Glyoxylate and dicarboxylate metabolism: 5, 19
- Pentose and glucuronate interconversions: 5, 4
- beta-Alanine metabolism: 5, 6
- Taurine and hypotaurine metabolism: 5, 5
- Benzoate degradation: 5, 6
- Lysine biosynthesis: 5, 12
- Aminobenzoate degradation: 5, 6
- Glycerolipid metabolism: 5, 4
- Thiamine metabolism: 5, 5
- D-Glutamine and D-glutamate metabolism: 4, 5
- Selenocompound metabolism: 4, 12
- Lysine degradation: 4, 4
- Histidine metabolism: 4, 3
- Streptomycin biosynthesis: 4, 9
- Primary bile acid biosynthesis: 4, 3
- Sphingolipid metabolism: 4, 3
- Drug metabolism - cytochrome P450: 4, 4
- Tyrosine metabolism: 4, 5
- Steroid biosynthesis: 4, 1
- Lipoic acid metabolism: 3, 2
- fatty acid beta-oxidation II (peroxisome): 3, 1
- alpha-Linolenic acid metabolism: 3, 1
- Inositol phosphate metabolism: 3, 2
- Nitrogen metabolism: 3, 6
- Ether lipid metabolism: 3, 4
- Nitrotoluene degradation: 3, 1
- Ascorbate and aldarate metabolism: 3, 3
- D-Alanine metabolism: 2, 3
- Geraniol degradation: 2, 1
- Aminoacyl-tRNA biosynthesis: 2, 3
- Carbon fixation in photosynthetic organisms: 2, 2
- molybdenum cofactor biosynthesis: 2, 4
- Naphthalene degradation: 2, 2
- Synthesis and degradation of ketone bodies: 2, 3
- Fluorobenzoate degradation: 2, 2
- Toluene degradation: 2, 2
- Caprolactam degradation: 2, 2
- Arachidonic acid metabolism: 2, 1
- pyruvate fermentation to acetate and lactate I: 1, 5
- Cyanoamino acid metabolism: 1, 1
- Ethylbenzene degradation: 1, 1
- superpathway of (Kdo)2-lipid A biosynthesis: 1, 1
- Phenylpropanoid biosynthesis: 1, 2
- cyanate degradation: 1, 3
- Styrene degradation: 1, 2
- Biosynthesis of unsaturated fatty acids: 1, 8
- C5-Branched dibasic acid metabolism: 1, 2
- Retinol metabolism: 1, 2
- Polyketide sugar unit biosynthesis: 1, 1
- superpathway of cytosolic glycolysis (plants), pyruvate dehydrogenase and TCA cycle: 1, 5
- Sulfur metabolism: 1, 1
- Glycosphingolipid biosynthesis - ganglio series: 1, 2
- Steroid hormone biosynthesis: 1, 1
- Limonene and pinene degradation: 1, 1
- Glucosinolate biosynthesis: 1, 1
- sulfide oxidation III (persulfide dioxygenase): 1, 1
- Kdo transfer to lipid IVA III (Chlamydia): 1, 1
- Penicillin and cephalosporin biosynthesis: 1, 1
- unsaturated, even numbered fatty acid beta-oxidation: 1, 1
- beta-alanine biosynthesis II: 1, 2
- Biosynthesis of ansamycins: 1, 1
- N-Glycan biosynthesis: 1, 1
- L-valine degradation I: 1, 0
- iron reduction and absorption: 1, 0
- nitrogen fixation I (ferredoxin): 1, 0

Biomass reaction Biomass Reaction: 0.4 Protein biosynthesis + 0.15 RNA transcription + 0.05 DNA replication + 0.05 Lipid + 0.2 Cofactor Pool + 20 H2O + 20 ATP => Biomass + 20 ADP + 20 Phosphate